One subsystem of AGORA2 Escherichia coli DEC9E, a genome-scale metabolic model of Escherichia coli DEC9E, version 2.01: 1149 reactions (part 3 of 6).

376. Glucuronate transport in via proton symport cerivastatin-M1-glucuronide, periplasmatic
   cerivastatin-M1-glucuronide [periplasm] + proton [periplasm] -> cerivastatin-M1-glucuronide [cytosol] + proton [cytosol]

377. cerivastatin-M23-glucuronide diffusion extracellular to periplasm
   cerivastatin-M23-glucuronide [extracellular space] <-> cerivastatin-M23-glucuronide [periplasm]

378. Glucuronate transport in via proton symport cerivastatin-M23-glucuronide, periplasmatic
   cerivastatin-M23-glucuronide [periplasm] + proton [periplasm] -> cerivastatin-M23-glucuronide [cytosol] + proton [cytosol]

379. Cyanate diffusion extracellular to periplasm
   Cyanate [extracellular space] <-> Cyanate [periplasm]

380. Cyanate transport via proton symport, periplasmatic
   Cyanate [periplasm] + proton [periplasm] -> Cyanate [cytosol] + proton [cytosol]

381. Cytidine diffusion extracellular to periplasm
   Cytidine [extracellular space] <-> Cytidine [periplasm]

382. cytidine transport in via proton symport, periplasmatic
   Cytidine [periplasm] + proton [periplasm] -> Cytidine [cytosol] + proton [cytosol]

383. Cytidine Transport in via Sodium Symport, periplasmatic
   Cytidine [periplasm] + Sodium [periplasm] -> Cytidine [cytosol] + Sodium [cytosol]

384. Clonazepam diffusion extracellular to periplasm
   Clonazepam [extracellular space] <-> Clonazepam [periplasm]

385. Deaminated Amiodarone Glucuronide (M14) diffusion extracellular to periplasm
   Deaminated Amiodarone Glucuronide (M14) [extracellular space] <-> Deaminated Amiodarone Glucuronide (M14) [periplasm]

386. Glucuronate transport in via proton symport Deaminated Amiodarone Glucuronide (M14), periplasmatic
   Deaminated Amiodarone Glucuronide (M14) [periplasm] + proton [periplasm] -> Deaminated Amiodarone Glucuronide (M14) [cytosol] + proton [cytosol]

387. beta-glucuronidase reaction product export Deaminated Amiodarone (M5), periplasmatic
   Deaminated Amiodarone (M5) [cytosol] -> Deaminated Amiodarone (M5) [periplasm]

388. Deaminated Amiodarone (M5) diffusion extracellular to periplasm
   Deaminated Amiodarone (M5) [extracellular space] <-> Deaminated Amiodarone (M5) [periplasm]

389. 2-deoxyadenosine diffusion extracellular to periplasm
   2-deoxyadenosine [extracellular space] <-> 2-deoxyadenosine [periplasm]

390. deoxyadenosine transport in via proton symport reversible, periplasmatic
   2-deoxyadenosine [periplasm] + proton [periplasm] <-> 2-deoxyadenosine [cytosol] + proton [cytosol]

391. Diclofenac Acyl Glucuronide diffusion extracellular to periplasm
   Diclofenac Acyl Glucuronide [extracellular space] <-> Diclofenac Acyl Glucuronide [periplasm]

392. Glucuronate transport in via proton symport Diclofenac Acyl Glucuronide, periplasmatic
   Diclofenac Acyl Glucuronide [periplasm] + proton [periplasm] -> Diclofenac Acyl Glucuronide [cytosol] + proton [cytosol]

393. beta-glucuronidase reaction product export Diclofenac, periplasmatic
   Diclofenac [cytosol] -> Diclofenac [periplasm]

394. Diclofenac diffusion extracellular to periplasm
   Diclofenac [extracellular space] <-> Diclofenac [periplasm]

395. deoxycholic acid diffusion extracellular to periplasm
   deoxycholic acid [extracellular space] <-> deoxycholic acid [periplasm]

396. Deoxycytidine diffusion extracellular to periplasm
   Deoxycytidine [extracellular space] <-> Deoxycytidine [periplasm]

397. deoxycytidine transport in via proton symport reversible, periplasmatic
   Deoxycytidine [periplasm] + proton [periplasm] <-> Deoxycytidine [cytosol] + proton [cytosol]

398. Di-N-Desethylamiodarone Glucuronide Conjugate (DDEA_Glc)  diffusion extracellular to periplasm
   Di-N-Desethylamiodarone Glucuronide Conjugate (DDEA_Glc) [extracellular space] <-> Di-N-Desethylamiodarone Glucuronide Conjugate (DDEA_Glc) [periplasm]

399. Glucuronate transport in via proton symport Di-N-Desethylamiodarone Glucuronide Conjugate (DDEA_Glc), periplasmatic
   Di-N-Desethylamiodarone Glucuronide Conjugate (DDEA_Glc) [periplasm] + proton [periplasm] -> Di-N-Desethylamiodarone Glucuronide Conjugate (DDEA_Glc) [cytosol] + proton [cytosol]

400. beta-glucuronidase reaction product export Di-N-Desethylamiodarone (DDEA), periplasmatic
   Di-N-Desethylamiodarone (DDEA) [cytosol] -> Di-N-Desethylamiodarone (DDEA) [periplasm]

401. Di-N-Desethylamiodarone (DDEA)  diffusion extracellular to periplasm
   Di-N-Desethylamiodarone (DDEA) [extracellular space] <-> Di-N-Desethylamiodarone (DDEA) [periplasm]

402. Desmethylastemozole Glucuronide diffusion extracellular to periplasm
   Desmethylastemozole Glucuronide [extracellular space] <-> Desmethylastemozole Glucuronide [periplasm]

403. Glucuronate transport in via proton symport Desmethylastemozole Glucuronide, periplasmatic
   Desmethylastemozole Glucuronide [periplasm] + proton [periplasm] -> Desmethylastemozole Glucuronide [cytosol] + proton [cytosol]

404. beta-glucuronidase reaction product export Desmethylastemizole, periplasmatic
   Desmethylastemizole [cytosol] -> Desmethylastemizole [periplasm]

405. Desmethylastemizole diffusion extracellular to periplasm
   Desmethylastemizole [extracellular space] <-> Desmethylastemizole [periplasm]

406. Gemcitabine diffusion extracellular to periplasm
   Gemcitabine [extracellular space] <-> Gemcitabine [periplasm]

407. Cytidine Deaminase (Gemcitabine), periplasmatic
   Gemcitabine + Water + proton -> 2,2-Difluorodeoxyuridine + Ammonium  (periplasm)

408. 2,2-Difluorodeoxyuridine diffusion extracellular to periplasm
   2,2-Difluorodeoxyuridine [extracellular space] <-> 2,2-Difluorodeoxyuridine [periplasm]

409. glycochenodeoxycholate diffusion extracellular to periplasm
   glycochenodeoxycholate [extracellular space] <-> glycochenodeoxycholate [periplasm]

410. Deoxyguanosine diffusion extracellular to periplasm
   Deoxyguanosine [extracellular space] <-> Deoxyguanosine [periplasm]

411. deoxyguanosine transport in via proton symport, periplasmatic
   Deoxyguanosine [periplasm] + proton [periplasm] -> Deoxyguanosine [cytosol] + proton [cytosol]

412. 5,6-Dihydro-5-fluorouracil diffusion extracellular to periplasm
   5,6-Dihydro-5-fluorouracil [extracellular space] <-> 5,6-Dihydro-5-fluorouracil [periplasm]

413. 5,6-Dihydro 5-Fluoro Uracil Transport via Faciliated Diffusion, periplasmatic
   5,6-Dihydro-5-fluorouracil [periplasm] <-> 5,6-Dihydro-5-fluorouracil [cytosol]

414. 2,3-dihydroxicinnamic acid diffusion extracellular to periplasm
   2,3-dihydroxicinnamic acid [extracellular space] <-> 2,3-dihydroxicinnamic acid [periplasm]

415. 2,3-dihydroxicinnamic acid transport in via proton symport reversible, periplasmatic
   2,3-dihydroxicinnamic acid [periplasm] + proton [periplasm] <-> 2,3-dihydroxicinnamic acid [cytosol] + proton [cytosol]

416. 3-(2,3-Dihydroxyphenyl)propanoate diffusion extracellular to periplasm
   3-(2,3-Dihydroxyphenyl)propanoate [extracellular space] <-> 3-(2,3-Dihydroxyphenyl)propanoate [periplasm]

417. 3-(2,3-Dihydroxyphenyl)propanoate transport in via proton symport reversible, periplasmatic
   3-(2,3-Dihydroxyphenyl)propanoate [periplasm] + proton [periplasm] <-> 3-(2,3-Dihydroxyphenyl)propanoate [cytosol] + proton [cytosol]

418. Digoxin 16-Glucuronide diffusion extracellular to periplasm
   Digoxin 16-Glucuronide [extracellular space] <-> Digoxin 16-Glucuronide [periplasm]

419. Glucuronate transport in via proton symport Digoxin 16-Glucuronide, periplasmatic
   Digoxin 16-Glucuronide [periplasm] + proton [periplasm] -> Digoxin 16-Glucuronide [cytosol] + proton [cytosol]

420. beta-glucuronidase reaction product export Digoxin, periplasmatic
   Digoxin [cytosol] -> Digoxin [periplasm]

421. Digoxin diffusion extracellular to periplasm
   Digoxin [extracellular space] <-> Digoxin [periplasm]

422. Deoxyinosine diffusion extracellular to periplasm
   Deoxyinosine [extracellular space] <-> Deoxyinosine [periplasm]

423. deoxyinosine transport in via proton symport, periplasmatic
   Deoxyinosine [periplasm] + proton [periplasm] -> Deoxyinosine [cytosol] + proton [cytosol]

424. Deleobuvir Glucuronide diffusion extracellular to periplasm
   Deleobuvir Glucuronide [extracellular space] <-> Deleobuvir Glucuronide [periplasm]

425. Glucuronate transport in via proton symport Deleobuvir Glucuronide, periplasmatic
   Deleobuvir Glucuronide [periplasm] + proton [periplasm] -> Deleobuvir Glucuronide [cytosol] + proton [cytosol]

426. beta-glucuronidase reaction product export Deleobuvir, periplasmatic
   Deleobuvir [cytosol] -> Deleobuvir [periplasm]

427. Deleobuvir diffusion extracellular to periplasm
   Deleobuvir [extracellular space] <-> Deleobuvir [periplasm]

428. Dimethylamine diffusion extracellular to periplasm
   Dimethylamine [extracellular space] <-> Dimethylamine [periplasm]

429. Dimethylamine transport via proton symport, reversible, periplasmatic
   Dimethylamine [periplasm] + proton [periplasm] <-> Dimethylamine [cytosol] + proton [cytosol]

430. Dimethyl sulfoxide diffusion extracellular to periplasm
   Dimethyl sulfoxide [extracellular space] <-> Dimethyl sulfoxide [periplasm]

431. Dimethyl sulfide diffusion extracellular to periplasm
   Dimethyl sulfide [extracellular space] <-> Dimethyl sulfide [periplasm]

432. beta-glucuronidase reaction product export 5-O-Desmethyl Donepezil, periplasmatic
   5-O-Desmethyl Donepezil [cytosol] -> 5-O-Desmethyl Donepezil [periplasm]

433. 5-O-Desmethyl Donepezil diffusion extracellular to periplasm
   5-O-Desmethyl Donepezil [extracellular space] <-> 5-O-Desmethyl Donepezil [periplasm]

434. beta-glucuronidase reaction product export 6-O-Desmethyldonepezil, periplasmatic
   6-O-Desmethyldonepezil [cytosol] -> 6-O-Desmethyldonepezil [periplasm]

435. 6-O-Desmethyldonepezil diffusion extracellular to periplasm
   6-O-Desmethyldonepezil [extracellular space] <-> 6-O-Desmethyldonepezil [periplasm]

436. Donepezil Metabolite M11 diffusion extracellular to periplasm
   Donepezil Metabolite M11 [extracellular space] <-> Donepezil Metabolite M11 [periplasm]

437. Glucuronate transport in via proton symport Donepezil Metabolite M11, periplasmatic
   Donepezil Metabolite M11 [periplasm] + proton [periplasm] -> Donepezil Metabolite M11 [cytosol] + proton [cytosol]

438. Donepezil Metabolite M12 diffusion extracellular to periplasm
   Donepezil Metabolite M12 [extracellular space] <-> Donepezil Metabolite M12 [periplasm]

439. Glucuronate transport in via proton symport Donepezil Metabolite M12, periplasmatic
   Donepezil Metabolite M12 [periplasm] + proton [periplasm] -> Donepezil Metabolite M12 [cytosol] + proton [cytosol]

440. Donepezil Metabolite M13 diffusion extracellular to periplasm
   Donepezil Metabolite M13 [extracellular space] <-> Donepezil Metabolite M13 [periplasm]

441. Glucuronate transport in via proton symport Donepezil Metabolite M13, periplasmatic
   Donepezil Metabolite M13 [periplasm] + proton [periplasm] -> Donepezil Metabolite M13 [cytosol] + proton [cytosol]

442. Donepezil Metabolite M14 diffusion extracellular to periplasm
   Donepezil Metabolite M14 [extracellular space] <-> Donepezil Metabolite M14 [periplasm]

443. Glucuronate transport in via proton symport Donepezil Metabolite M14, periplasmatic
   Donepezil Metabolite M14 [periplasm] + proton [periplasm] -> Donepezil Metabolite M14 [cytosol] + proton [cytosol]

444. beta-glucuronidase reaction product export Donepezil Metabolite M9, periplasmatic
   Donepezil Metabolite M9 [cytosol] -> Donepezil Metabolite M9 [periplasm]

445. Donepezil Metabolite M9 diffusion extracellular to periplasm
   Donepezil Metabolite M9 [extracellular space] <-> Donepezil Metabolite M9 [periplasm]

446. Etravarine Dihydroxylated Glucuronide diffusion extracellular to periplasm
   Etravarine Dihydroxylated Glucuronide [extracellular space] <-> Etravarine Dihydroxylated Glucuronide [periplasm]

447. Glucuronate transport in via proton symport Etravarine Dihydroxylated Glucuronide, periplasmatic
   Etravarine Dihydroxylated Glucuronide [periplasm] + proton [periplasm] -> Etravarine Dihydroxylated Glucuronide [cytosol] + proton [cytosol]

448. beta-glucuronidase reaction product export Etravarine Dihydroxylated (M4  M5  M6), periplasmatic
   Etravarine Dihydroxylated (M4, M5, M6) [cytosol] -> Etravarine Dihydroxylated (M4, M5, M6) [periplasm]

449. Etravarine Dihydroxylated (M4, M5, M6) diffusion extracellular to periplasm
   Etravarine Dihydroxylated (M4, M5, M6) [extracellular space] <-> Etravarine Dihydroxylated (M4, M5, M6) [periplasm]

450. Dihydroxyvoriconazole Glucuronide diffusion extracellular to periplasm
   Dihydroxyvoriconazole Glucuronide [extracellular space] <-> Dihydroxyvoriconazole Glucuronide [periplasm]

451. Glucuronate transport in via proton symport Dihydroxyvoriconazole Glucuronide, periplasmatic
   Dihydroxyvoriconazole Glucuronide [periplasm] + proton [periplasm] -> Dihydroxyvoriconazole Glucuronide [cytosol] + proton [cytosol]

452. beta-glucuronidase reaction product export Dihydroxyvoriconazole, periplasmatic
   Dihydroxyvoriconazole [cytosol] -> Dihydroxyvoriconazole [periplasm]

453. Dihydroxyvoriconazole diffusion extracellular to periplasm
   Dihydroxyvoriconazole [extracellular space] <-> Dihydroxyvoriconazole [periplasm]

454. 2-deoxy-D-ribose diffusion extracellular to periplasm
   2-deoxy-D-ribose [extracellular space] <-> 2-deoxy-D-ribose [periplasm]

455. Deoxyribose transport via ABC system, periplasmatic
   ATP [cytosol] + 2-deoxy-D-ribose [periplasm] + Water [cytosol] -> ADP [cytosol] + 2-deoxy-D-ribose [cytosol] + proton [cytosol] + hydrogenphosphate [cytosol]

456. Deoxyuridine diffusion extracellular to periplasm
   Deoxyuridine [extracellular space] <-> Deoxyuridine [periplasm]

457. deoxyuridine transport in via proton symport, periplasmatic
   Deoxyuridine [periplasm] + proton [periplasm] -> Deoxyuridine [cytosol] + proton [cytosol]

458. Dextrorphan O-Glucuronide diffusion extracellular to periplasm
   Dextrorphan O-Glucuronide [extracellular space] <-> Dextrorphan O-Glucuronide [periplasm]

459. Glucuronate transport in via proton symport Dextrorphan O-Glucuronide, periplasmatic
   Dextrorphan O-Glucuronide [periplasm] + proton [periplasm] -> Dextrorphan O-Glucuronide [cytosol] + proton [cytosol]

460. beta-glucuronidase reaction product export Dextrorphan, periplasmatic
   Dextrorphan [cytosol] -> Dextrorphan [periplasm]

461. Dextrorphan diffusion extracellular to periplasm
   Dextrorphan [extracellular space] <-> Dextrorphan [periplasm]

462. Efavirenz Glucuronide diffusion extracellular to periplasm
   Efavirenz Glucuronide [extracellular space] <-> Efavirenz Glucuronide [periplasm]

463. Glucuronate transport in via proton symport Efavirenz Glucuronide, periplasmatic
   Efavirenz Glucuronide [periplasm] + proton [periplasm] -> Efavirenz Glucuronide [cytosol] + proton [cytosol]

464. beta-glucuronidase reaction product export Efavirenz, periplasmatic
   Efavirenz [cytosol] -> Efavirenz [periplasm]

465. Efavirenz diffusion extracellular to periplasm
   Efavirenz [extracellular space] <-> Efavirenz [periplasm]

466. Eltrombopag Glucuronide (M2) diffusion extracellular to periplasm
   Eltrombopag Glucuronide (M2) [extracellular space] <-> Eltrombopag Glucuronide (M2) [periplasm]

467. Glucuronate transport in via proton symport Eltrombopag Glucuronide (M2), periplasmatic
   Eltrombopag Glucuronide (M2) [periplasm] + proton [periplasm] -> Eltrombopag Glucuronide (M2) [cytosol] + proton [cytosol]

468. Eltrombopag M3 (Glucuronide Conjugate) diffusion extracellular to periplasm
   Eltrombopag M3 (Glucuronide Conjugate) [extracellular space] <-> Eltrombopag M3 (Glucuronide Conjugate) [periplasm]

469. Glucuronate transport in via proton symport Eltrombopag M3 (Glucuronide Conjugate), periplasmatic
   Eltrombopag M3 (Glucuronide Conjugate) [periplasm] + proton [periplasm] -> Eltrombopag M3 (Glucuronide Conjugate) [cytosol] + proton [cytosol]

470. Eltrombopag M4 (Glucuronide Conjugate) diffusion extracellular to periplasm
   Eltrombopag M4 (Glucuronide Conjugate) [extracellular space] <-> Eltrombopag M4 (Glucuronide Conjugate) [periplasm]

471. Glucuronate transport in via proton symport Eltrombopag M4 (Glucuronide Conjugate), periplasmatic
   Eltrombopag M4 (Glucuronide Conjugate) [periplasm] + proton [periplasm] -> Eltrombopag M4 (Glucuronide Conjugate) [cytosol] + proton [cytosol]

472. beta-glucuronidase reaction product export Eltrombopag, periplasmatic
   Eltrombopag [cytosol] -> Eltrombopag [periplasm]

473. Eltrombopag diffusion extracellular to periplasm
   Eltrombopag [extracellular space] <-> Eltrombopag [periplasm]

474. 17beta-estradiol 3-glucosiduronic acid diffusion extracellular to periplasm
   17beta-estradiol 3-glucosiduronic acid [extracellular space] <-> 17beta-estradiol 3-glucosiduronic acid [periplasm]

475. Glucuronate transport in via proton symport estradiol-17-glucuronide, periplasmatic
   17beta-estradiol 3-glucosiduronic acid [periplasm] + proton [periplasm] -> 17beta-estradiol 3-glucosiduronic acid [cytosol] + proton [cytosol]

476. beta-glucuronidase reaction product export estradiol, periplasmatic
   Estradiol c [cytosol] -> Estradiol c [periplasm]

477. estradiol diffusion extracellular to periplasm
   Estradiol c [extracellular space] <-> Estradiol c [periplasm]

478. 16-Glucuronide-estriol diffusion extracellular to periplasm
   16-Glucuronide-estriol [extracellular space] <-> 16-Glucuronide-estriol [periplasm]

479. Glucuronate transport in via proton symport estriol-16-glucuronide, periplasmatic
   16-Glucuronide-estriol [periplasm] + proton [periplasm] -> 16-Glucuronide-estriol [cytosol] + proton [cytosol]

480. beta-glucuronidase reaction product export estriol, periplasmatic
   Estriol c [cytosol] -> Estriol c [periplasm]

481. estriol diffusion extracellular to periplasm
   Estriol c [extracellular space] <-> Estriol c [periplasm]

482. estrone 3-glucosiduronic acid diffusion extracellular to periplasm
   estrone 3-glucosiduronic acid [extracellular space] <-> estrone 3-glucosiduronic acid [periplasm]

483. Glucuronate transport in via proton symport Estrone-3-glucuronide, periplasmatic
   estrone 3-glucosiduronic acid [periplasm] + proton [periplasm] -> estrone 3-glucosiduronic acid [cytosol] + proton [cytosol]

484. estrone diffusion extracellular to periplasm
   Estrone cytosol [extracellular space] <-> Estrone cytosol [periplasm]

485. beta-glucuronidase reaction product export estrone, periplasmatic
   Estrone cytosol [cytosol] -> Estrone cytosol [periplasm]

486. etha[c] diffusion extracellular to periplasm
   Ethanolamine [extracellular space] <-> Ethanolamine [periplasm]

487. Ethanolamine transport in via proton symport, periplasmatic
   Ethanolamine [periplasm] + proton [periplasm] -> Ethanolamine [cytosol] + proton [cytosol]

488. ethanesulfonate diffusion extracellular to periplasm
   ethanesulfonate [extracellular space] <-> ethanesulfonate [periplasm]

489. ethanesulfonate transport via ABC system, periplasmatic
   ATP [cytosol] + ethanesulfonate [periplasm] + Water [cytosol] -> ADP [cytosol] + ethanesulfonate [cytosol] + proton [cytosol] + hydrogenphosphate [cytosol]

490. ethanol diffusion extracellular to periplasm
   Ethanol [extracellular space] <-> Ethanol [periplasm]

491. ethanol reversible transport via proton symport, periplasmatic
   Ethanol [periplasm] + proton [periplasm] <-> Ethanol [cytosol] + proton [cytosol]

492. Ezetimibe Glucuronide diffusion extracellular to periplasm
   Ezetimibe Glucuronide [extracellular space] <-> Ezetimibe Glucuronide [periplasm]

493. Glucuronate transport in via proton symport Ezetimibe Glucuronide, periplasmatic
   Ezetimibe Glucuronide [periplasm] + proton [periplasm] -> Ezetimibe Glucuronide [cytosol] + proton [cytosol]

494. beta-glucuronidase reaction product export Ezetimibe, periplasmatic
   Ezetimibe [cytosol] -> Ezetimibe [periplasm]

495. Ezetimibe diffusion extracellular to periplasm
   Ezetimibe [extracellular space] <-> Ezetimibe [periplasm]

496. formaldehyde diffusion extracellular to periplasm
   formaldehyde [extracellular space] <-> formaldehyde [periplasm]

497. Free Diffusion, periplasmatic
   formaldehyde [periplasm] <-> formaldehyde [cytosol]

498. 5-Fluorocytosine diffusion extracellular to periplasm
   5-Fluorocytosine [extracellular space] <-> 5-Fluorocytosine [periplasm]

499. 5-fluorocytosine transport via Faciliated Diffusion, periplasmatic
   5-Fluorocytosine [periplasm] <-> 5-Fluorocytosine [cytosol]

500. Fe2+ diffusion extracellular to periplasm
   Fe2+ [extracellular space] <-> Fe2+ [periplasm]

501. iron (II) transport via ABC system, periplasmatic
   ATP [cytosol] + Fe2+ [periplasm] + Water [cytosol] -> ADP [cytosol] + Fe2+ [cytosol] + proton [cytosol] + hydrogenphosphate [cytosol]

502. Fe3+ diffusion extracellular to periplasm
   Fe3+ [extracellular space] <-> Fe3+ [periplasm]

503. iron (III) transport via ABC system, periplasmatic, EC 3.6.3.30
   ATP [cytosol] + Fe3+ [periplasm] + Water [cytosol] -> ADP [cytosol] + Fe3+ [cytosol] + proton [cytosol] + hydrogenphosphate [cytosol]

504. iron III transport, periplasmatic
   Fe3+ [periplasm] -> Fe3+ [cytosol]

505. Ferrichrome diffusion extracellular to periplasm
   Ferrichrome [extracellular space] <-> Ferrichrome [periplasm]

506. Ferrichrome transport via ABC module, periplasmatic, EC 3.6.3.34
   ATP [cytosol] + Ferrichrome [periplasm] + Water [cytosol] -> ADP [cytosol] + Ferrichrome [cytosol] + proton [cytosol] + hydrogenphosphate [cytosol]

507. Folate secretion, periplasmatic
   Folate [cytosol] -> Folate [periplasm]

508. Folate diffusion extracellular to periplasm
   Folate [extracellular space] <-> Folate [periplasm]

509. Formate diffusion extracellular to periplasm
   Formate [extracellular space] <-> Formate [periplasm]

510. formate transport in via proton symport, periplasmatic
   Formate [periplasm] + proton [periplasm] <-> Formate [cytosol] + proton [cytosol]

511. D-Fructuronate diffusion extracellular to periplasm
   D-Fructuronate [extracellular space] <-> D-Fructuronate [periplasm]

512. D-fructuronate transport via proton symport, reversible, periplasmatic
   D-Fructuronate [periplasm] + proton [periplasm] <-> D-Fructuronate [cytosol] + proton [cytosol]

513. D-Fructose diffusion extracellular to periplasm
   D-Fructose [extracellular space] <-> D-Fructose [periplasm]

514. D-fructose transport via PEP:Pyr PTS, periplasmatic
   D-Fructose [periplasm] + Phosphoenolpyruvate [cytosol] -> D-Fructose 1-phosphate [cytosol] + Pyruvate [cytosol]

515. L-Fucose 1-phosphate diffusion extracellular to periplasm
   L-Fucose 1-phosphate [extracellular space] <-> L-Fucose 1-phosphate [periplasm]

516. Fucose 1-phosphate transport via phosphate antiport, periplasmatic
   L-Fucose 1-phosphate [periplasm] + 2 hydrogenphosphate [cytosol] <-> L-Fucose 1-phosphate [cytosol] + 2 hydrogenphosphate [periplasm]

517. Fumarate diffusion extracellular to periplasm
   Fumarate [extracellular space] <-> Fumarate [periplasm]

518. Fumarate transport via proton symport (2 H), periplasmatic
   Fumarate [periplasm] + 2 proton [periplasm] -> Fumarate [cytosol] + 2 proton [cytosol]

519. Fumarate transport via diffusion, periplasmatic
   Fumarate [cytosol] <-> Fumarate [periplasm]

520. fumarate irreversible transport via symport, periplasmatic
   Fumarate [periplasm] + proton [periplasm] -> Fumarate [cytosol] + proton [cytosol]

521. fluvstatin-glucuronide diffusion extracellular to periplasm
   fluvstatin-glucuronide [extracellular space] <-> fluvstatin-glucuronide [periplasm]

522. Glucuronate transport in via proton symport fluvstatin-glucuronide, periplasmatic
   fluvstatin-glucuronide [periplasm] + proton [periplasm] -> fluvstatin-glucuronide [cytosol] + proton [cytosol]

523. des-isopropyl-dihydro-fluvastatin-tetranor-glucuronide diffusion extracellular to periplasm
   des-isopropyl-dihydro-fluvastatin-tetranor-glucuronide [extracellular space] <-> des-isopropyl-dihydro-fluvastatin-tetranor-glucuronide [periplasm]

524. Glucuronate transport in via proton symport des-isopropyl-dihydro-fluvastatin-tetranor-glucuronide, periplasmatic
   des-isopropyl-dihydro-fluvastatin-tetranor-glucuronide [periplasm] + proton [periplasm] -> des-isopropyl-dihydro-fluvastatin-tetranor-glucuronide [cytosol] + proton [cytosol]

525. beta-glucuronidase reaction product export des-isopropyl-dihydro-fluvastatin-tetranor, periplasmatic
   des-isopropyl-dihydro-fluvastatin-tetranor [cytosol] -> des-isopropyl-dihydro-fluvastatin-tetranor [periplasm]

526. des-isopropyl-dihydro-fluvastatin-tetranor diffusion extracellular to periplasm
   des-isopropyl-dihydro-fluvastatin-tetranor [extracellular space] <-> des-isopropyl-dihydro-fluvastatin-tetranor [periplasm]

527. beta-glucuronidase reaction product export fluvastatin, periplasmatic
   fluvastatin [cytosol] -> fluvastatin [periplasm]

528. fluvastatin diffusion extracellular to periplasm
   fluvastatin [extracellular space] <-> fluvastatin [periplasm]

529. D-Glucose 6-phosphate diffusion extracellular to periplasm
   D-Glucose 6-phosphate [extracellular space] <-> D-Glucose 6-phosphate [periplasm]

530. Glucose-6-phosphate transport via phosphate antiport, periplasmatic
   D-Glucose 6-phosphate [periplasm] + 2 hydrogenphosphate [cytosol] -> D-Glucose 6-phosphate [cytosol] + 2 hydrogenphosphate [periplasm]

531. D-Galactonate diffusion extracellular to periplasm
   D-Galactonate [extracellular space] <-> D-Galactonate [periplasm]

532. D-galactonate transport via proton symport, reversible, periplasmatic
   D-Galactonate [periplasm] + proton [periplasm] <-> D-Galactonate [cytosol] + proton [cytosol]

533. D-Galactarate diffusion extracellular to periplasm
   D-Galactarate [extracellular space] <-> D-Galactarate [periplasm]

534. galactarate transport in via proton symport, periplasmatic
   D-Galactarate [periplasm] + proton [periplasm] <-> D-Galactarate [cytosol] + proton [cytosol]

535. galactitol diffusion extracellular to periplasm
   galactitol [extracellular space] <-> galactitol [periplasm]

536. Galactitol transport via PEP:Pyr PTS, periplasmatic
   galactitol [periplasm] + Phosphoenolpyruvate [cytosol] -> Galactitol 1-phosphate [cytosol] + Pyruvate [cytosol]

537. galacturonate transport in via proton symport, periplasmatic
   D-Galacturonate [cytosol] + proton [cytosol] <-> D-Galacturonate [periplasm] + proton [periplasm]

538. D-Galacturonate diffusion extracellular to periplasm
   D-Galacturonate [extracellular space] <-> D-Galacturonate [periplasm]

539. D-Galactose diffusion extracellular to periplasm
   D-Galactose [extracellular space] <-> D-Galactose [periplasm]

540. D-galactose transport via ABC system, periplasmatic, EC 3.6.3.17
   ATP [cytosol] + D-Galactose [periplasm] + Water [cytosol] -> ADP [cytosol] + D-Galactose [cytosol] + proton [cytosol] + hydrogenphosphate [cytosol]

541. Galactose Transport (Uniport), periplasmatic
   D-Galactose [periplasm] <-> D-Galactose [cytosol]

542. D-Galactose Transport via Proton Symport, periplasmatic
   D-Galactose [periplasm] + 2 proton [periplasm] -> D-Galactose [cytosol] + 2 proton [cytosol]

543. D-Glucosamine diffusion extracellular to periplasm
   D-Glucosamine [extracellular space] <-> D-Glucosamine [periplasm]

544. D-glucosamine transport via PEP:Pyr PTS, periplasmatic
   D-Glucosamine [periplasm] + Phosphoenolpyruvate [cytosol] -> D-Glucosamine 6-phosphate [cytosol] + Pyruvate [cytosol]

545. gamma-butyrobetaine transport, periplasmatic
   gamma-butyrobetaine [cytosol] -> gamma-butyrobetaine [periplasm]

546. Glycocholate diffusion extracellular to periplasm
   glycocholate [extracellular space] <-> glycocholate [periplasm]

547. glucuronide-conjugate of 3-methoxy-acetaminophen diffusion extracellular to periplasm
   glucuronide-conjugate of 3-methoxy-acetaminophen [extracellular space] <-> glucuronide-conjugate of 3-methoxy-acetaminophen [periplasm]

548. Glucuronate transport in via proton symport glucuronide-conjugate of 3-methoxy-acetaminophen, periplasmatic
   glucuronide-conjugate of 3-methoxy-acetaminophen [periplasm] + proton [periplasm] -> glucuronide-conjugate of 3-methoxy-acetaminophen [cytosol] + proton [cytosol]

549. D-gluconate diffusion extracellular to periplasm
   D-gluconate [extracellular space] <-> D-gluconate [periplasm]

550. D-gluconate transport via proton symport, reversible, periplasmatic
   D-gluconate [periplasm] + proton [periplasm] <-> D-gluconate [cytosol] + proton [cytosol]

551. D-glucarate(2-) diffusion extracellular to periplasm
   D-glucarate(2-) [extracellular space] <-> D-glucarate(2-) [periplasm]

552. glucarate transport in via proton symport, periplasmatic
   D-glucarate(2-) [periplasm] + proton [periplasm] <-> D-glucarate(2-) [cytosol] + proton [cytosol]

553. D-glucuronate diffusion extracellular to periplasm
   D-glucuronate [extracellular space] <-> D-glucuronate [periplasm]

554. glucuronate transport in via proton symport, periplasmatic
   D-glucuronate [periplasm] + proton [periplasm] <-> D-glucuronate [cytosol] + proton [cytosol]

555. D-glucose diffusion extracellular to periplasm
   D-glucose [extracellular space] <-> D-glucose [periplasm]

556. D-glucose transport via ABC system, periplasmatic, EC 3.6.3.17
   ATP [cytosol] + D-glucose [periplasm] + Water [cytosol] -> ADP [cytosol] + D-glucose [cytosol] + proton [cytosol] + hydrogenphosphate [cytosol]

557. D-glucose transport via PEP:Pyr PTS, periplasmatic
   D-glucose [periplasm] + Phosphoenolpyruvate [cytosol] -> D-Glucose 6-phosphate [cytosol] + Pyruvate [cytosol]

558. D-glucose transport in via proton symport, periplasmatic
   D-glucose [periplasm] + proton [periplasm] -> D-glucose [cytosol] + proton [cytosol]

559. L-glutamine diffusion extracellular to periplasm
   L-glutamine [extracellular space] <-> L-glutamine [periplasm]

560. L-glutamine transport via ABC system, periplasmatic, EC 3.6.3.21
   ATP [cytosol] + L-glutamine [periplasm] + Water [cytosol] -> ADP [cytosol] + L-glutamine [cytosol] + proton [cytosol] + hydrogenphosphate [cytosol]

561. L-glutamine reversible transport via proton symport, periplasmatic
   L-glutamine [periplasm] + proton [periplasm] <-> L-glutamine [cytosol] + proton [cytosol]

562. Galantamine Glucuronide diffusion extracellular to periplasm
   Galantamine Glucuronide [extracellular space] <-> Galantamine Glucuronide [periplasm]

563. Glucuronate transport in via proton symport Galantamine Glucuronide, periplasmatic
   Galantamine Glucuronide [periplasm] + proton [periplasm] -> Galantamine Glucuronide [cytosol] + proton [cytosol]

564. beta-glucuronidase reaction product export Galantamine, periplasmatic
   Galantamine [cytosol] -> Galantamine [periplasm]

565. Galantamine diffusion extracellular to periplasm
   Galantamine [extracellular space] <-> Galantamine [periplasm]

566. L-glutamate diffusion extracellular to periplasm
   L-glutamate [extracellular space] <-> L-glutamate [periplasm]

567. L-glutamate transport via ABC system, periplasmatic, EC 3.6.3.21
   ATP [cytosol] + L-glutamate [periplasm] + Water [cytosol] -> ADP [cytosol] + L-glutamate [cytosol] + proton [cytosol] + hydrogenphosphate [cytosol]

568. L-glutamate transport in via proton symport, periplasmatic
   L-glutamate [periplasm] + proton [periplasm] -> L-glutamate [cytosol] + proton [cytosol]

569. Major Facilitator (Mfs) Tcdb:2.A.18.6.3, periplasmatic
   L-glutamate [periplasm] + Sodium [periplasm] -> L-glutamate [cytosol] + Sodium [cytosol]

570. Glycyl-L-asparagine diffusion extracellular to periplasm
   Glycyl-L-asparagine [extracellular space] <-> Glycyl-L-asparagine [periplasm]

571. Glycyl-L-asparagine transport via ABC system, periplasmatic
   ATP [cytosol] + Glycyl-L-asparagine [periplasm] + Water [cytosol] -> ADP [cytosol] + Glycyl-L-asparagine [cytosol] + proton [cytosol] + hydrogenphosphate [cytosol]

572. Glycyl-L-aspartate diffusion extracellular to periplasm
   Glycyl-L-aspartate [extracellular space] <-> Glycyl-L-aspartate [periplasm]

Subsystem: Transport, periplasmatic